filtered-Reactions.tbl (DriesClose/Validation-PaRMMoSaHN): phytol degradation
Organism: an organism or community that the file does not name
17 reactions and 8 genes.

- NAD + Ethanol <=> H+ + NADH + Acetaldehyde in the cytosol. Ethanol:NAD+ oxidoreductase (EC 1.1.1.1), encoded by NOEMGP_11310 or NOEMGP_12045 or NOEMGP_12995. KEGG R00754; MetaNetX MNXR95725.
- NAD + Glycerol <=> H+ + NADH + D-Glyceraldehyde in the cytosol. Glycerol:NAD+ oxidoreductase (EC 1.1.1.1), encoded by NOEMGP_01005 or NOEMGP_01010 or NOEMGP_06640 or NOEMGP_11310 or NOEMGP_12045 or NOEMGP_12995. KEGG R01036; MetaNetX MNXR95709.
- NAD + Retinol <=> H+ + NADH + Retinal in the cytosol. Retinol:NAD+ oxidoreductase (EC 1.1.1.1), encoded by NOEMGP_11310 or NOEMGP_12045 or NOEMGP_12995. KEGG R02124; MetaNetX MNXR103439.
- H+ + NADH + Propanal <=> NAD + Optal in the cytosol. Propane-1,3-diol:NAD+ 1-oxidoreductase (EC 1.1.1.1), encoded by NOEMGP_11310 or NOEMGP_12045 or NOEMGP_12995 or NOEMGP_14250 or NOEMGP_14885. KEGG R02377; MetaNetX MNXR95727.
- NAD + 2-phenylethanol <=> H+ + NADH + alpha-Tolualdehyde in the cytosol. Phenylethylalcohol:NAD+ oxidoreductase (EC 1.1.1.1), encoded by NOEMGP_11310 or NOEMGP_12045 or NOEMGP_12995. KEGG R02611; MetaNetX MNXR95722.
- NAD + Tyrosol <=> H+ + NADH + 4-Hydroxyphenylacetaldehyde in the cytosol. 4-Hydroxyphenylethanol:NAD+ oxidoreductase (EC 1.1.1.1), encoded by NOEMGP_11310 or NOEMGP_12045 or NOEMGP_12995. KEGG R04304; MetaNetX MNXR108795.
- NAD + 5beta-Cholestane-3alpha,7alpha,26-triol <=> H+ + NADH + 3alpha,7alpha-Dihydroxy-5beta-cholestan-26-al in the cytosol. rxn03282 (EC 1.1.1.1), encoded by NOEMGP_11310 or NOEMGP_12045 or NOEMGP_12995. KEGG R04805; MetaNetX MNXR109129.
- NAD + 3,4-Dihydroxyphenylethyleneglycol <=> H+ + NADH + 3,4-Dihydroxymandelaldehyde in the cytosol. 3,4-Dihydroxyphenylethyleneglycol:NAD+ oxidoreductase (EC 1.1.1.1), encoded by NOEMGP_11310 or NOEMGP_12045 or NOEMGP_12995. KEGG R04880; MetaNetX MNXR94833.
- NAD + Isoamyl alcohol <=> H+ + NADH + 3-Methylbutanal in the cytosol. 3-Methylbutanol:NAD(P) oxidoreductase (EC 1.1.1.1), encoded by NOEMGP_11310 or NOEMGP_12045 or NOEMGP_12995. MetaNetX MNXR95720.
- NAD + 1-Naphthalenemethanol <=> H+ + NADH + 1-Naphthaldehyde in the cytosol. 1-hydroxymethylnaphthalene:NAD+ oxidoreductase (EC 1.1.1.1), encoded by NOEMGP_11310 or NOEMGP_12045 or NOEMGP_12995. KEGG R06917; MetaNetX MNXR110642.
- NAD + (2-Naphthyl)methanol <=> H+ + NADH + 2-Naphthaldehyde in the cytosol. (2-naphthyl)methanol:NAD+ oxidoreductase (EC 1.1.1.1), encoded by NOEMGP_11310 or NOEMGP_12045 or NOEMGP_12995. KEGG R06927; MetaNetX MNXR110652.
- H+ + NADH + Chloral hydrate => H2O + NAD + Trichloroethanol in the cytosol. Trichloroethanol:NAD+ oxidoreductase (EC 1.1.1.1), encoded by NOEMGP_11310 or NOEMGP_12045 or NOEMGP_12995. KEGG R07105; MetaNetX MNXR110813.
- H+ + NADH + Aldophosphamide <=> NAD + Alcophosphamide in the cytosol. alcophosphamide:NAD+ oxidoreductase (EC 1.1.1.1), encoded by NOEMGP_11310 or NOEMGP_12045 or NOEMGP_12995. KEGG R08281; MetaNetX MNXR111836.
- NAD + 2-Phenyl-1,3-propanediol monocarbamate <=> H+ + NADH + 3-Carbamoyl-2-phenylpropionaldehyde in the cytosol. 2-phenyl-1,3-propanediol monocarbamate:NAD+ oxidoreductase (EC 1.1.1.1), encoded by NOEMGP_11310 or NOEMGP_12045 or NOEMGP_12995. KEGG R08306; MetaNetX MNXR111858.
- NAD + 4-Hydroxy-5-phenyltetrahydro-1,3-oxazin-2-one <=> H+ + NADH + 5-Phenyl-1,3-oxazinane-2,4-dione in the cytosol. 4-hydroxy-5-phenyltetrahydro-1,3-oxazin-2-one:NAD+ oxidoreductase (EC 1.1.1.1), encoded by NOEMGP_11310 or NOEMGP_12045 or NOEMGP_12995. KEGG R08310; MetaNetX MNXR111862.
- NAD + trans-3-Chloro-2-propene-1-ol <=> H+ + NADH + 3-Chloroallyl aldehyde in the cytosol. trans-3-Chloro-2-propene-1-ol:NAD+ oxidoreductase (EC 1.1.1.1), encoded by NOEMGP_11310 or NOEMGP_12045 or NOEMGP_12995. KEGG R05233; MetaNetX MNXR109409.
- NAD + cis-3-Chloro-2-propene-1-ol <=> H+ + NADH + cis-3-Chloroallyl aldehyde in the cytosol. cis-3-Chloro-2-propene-1-ol:NAD+ oxidoreductase (EC 1.1.1.1), encoded by NOEMGP_11310 or NOEMGP_12045 or NOEMGP_12995. KEGG R05234; MetaNetX MNXR109410.

Genes: NOEMGP_11310, NOEMGP_12045, NOEMGP_12995, NOEMGP_01005, NOEMGP_01010, NOEMGP_06640, NOEMGP_14250, NOEMGP_14885